One subsystem of AGORA2 Methyloversatilis universalis FAM5, a genome-scale metabolic model of Methyloversatilis universalis FAM5, version 2.01: 14 reactions and 12 genes.
Reactions are grouped by the subsystem they have in other AGORA2 strains.

1. Erythrose 4-phosphate dehydrogenase, EC 1.2.1.72
   D-Erythrose 4-phosphate + Water + Nicotinamide adenine dinucleotide ⇌ 4-Phospho-D-erythronate + 2 proton + Nicotinamide adenine dinucleotide - reduced  (cytoplasm)
   Genes: 1000565.3.2213.peg
   MetaNetX MNXR1822

2. O-Phospho-4-hydroxy-L-threonine:2-oxoglutarate aminotransferase, EC 2.6.1.52
   L-glutamate + 2-Oxo-3-hydroxy-4-phosphobutanoate ⇌ 2-Oxoglutarate + O-Phospho-4-hydroxy-L-threonine  (cytoplasm)
   Genes: 1000565.3.1348.peg or 1000565.3.2555.peg
   MetaNetX MNXR32039

3. 4-Hydroxy-L-threonine synthase, EC 4.2.3.1
   Water + O-Phospho-4-hydroxy-L-threonine → 4-Hydroxy-L-threonine + hydrogenphosphate  (cytoplasm)
   Genes: g.3.peg.3120
   MetaNetX MNXR239

4. Pyridoxine 5-phosphate synthase, EC 2.6.99.2
   1-deoxy-D-xylulose 5-phosphate + Nicotinamide adenine dinucleotide + O-Phospho-4-hydroxy-L-threonine → Carbon dioxide + 2 Water + proton + Nicotinamide adenine dinucleotide - reduced + Pyridoxine 5-phosphate + hydrogenphosphate  (cytoplasm)
   Genes: 1000565.3.peg.580

5. Pyridoxine 5-Phosphate Oxidase, EC 1.4.3.5
   O2 + Pyridoxine 5-phosphate → Hydrogen peroxide + Pyridoxal 5-phosphate  (cytoplasm)
   Genes: 1000565.3.1737.peg
   MetaNetX MNXR4138

6. Pyridoxal 5-Phosphate Phosphatase, EC 3.1.3.74
   Water + Pyridoxal 5-phosphate → hydrogenphosphate + Pyridoxal  (cytoplasm)
   Genes: 1000565.3.2735_15.peg
   Rhea 20536; KEGG R00173; MetaNetX MNXR103368

7. Pyridoxal Kinase, EC 2.7.1.35
   ATP + Pyridoxal → ADP + proton + Pyridoxal 5-phosphate  (cytoplasm)
   Genes: g.3.peg.2321
   Rhea 10227; KEGG R00174; MetaNetX MNXR103361

8. pyridoxine 5-phosphate oxidase (anaerboic, EC 1.4.3.5
   Nicotinamide adenine dinucleotide + Pyridoxine 5-phosphate → proton + Nicotinamide adenine dinucleotide - reduced + Pyridoxal 5-phosphate  (cytoplasm)
   Genes: 1000565.3.peg.1737

9. NAD-dependent threonine 4-phosphate dehydrogenase, EC 1.1.1.262
   Nicotinamide adenine dinucleotide + O-Phospho-4-hydroxy-L-threonine ⇌ 2-Amino-3-oxo-4-phosphonooxybutyrate + proton + Nicotinamide adenine dinucleotide - reduced  (cytoplasm)
   Genes: 1000565.3.3645_6.peg
   MetaNetX MNXR85368

10. 4-hydroxythreonine-4-phosphate dehydrogenase, EC 1.1.1.262
   2-Amino-3-oxo-4-phosphonooxybutyrate + proton → 3-Amino-2-oxopropyl phosphate + Carbon dioxide  (cytoplasm)
   Genes: g.3.peg.2509
   MetaNetX MNXR85587

11. pyridoxine 5-phosphate synthase, EC 2.6.99.2
   3-Amino-2-oxopropyl phosphate + 1-deoxy-D-xylulose 5-phosphate → 2 Water + proton + Pyridoxine 5-phosphate + hydrogenphosphate  (cytoplasm)
   Genes: 1000565.3.580.peg
   MetaNetX MNXR8716

12. Pyridoxamine Kinase, EC 2.7.1.35
   ATP + Pyridoxamine → ADP + proton + Pyridoxamine 5-phosphate  (cytoplasm)
   Genes: g.3.peg.2321
   Rhea 25107; KEGG R02493; MetaNetX MNXR103357

13. Pyridoxamine 5-Phosphate Oxidase, EC 1.4.3.5
   Water + O2 + Pyridoxamine 5-phosphate → Hydrogen peroxide + Ammonium + Pyridoxal 5-phosphate  (cytoplasm)
   Genes: 1000565.3.peg.1737
   MetaNetX MNXR84084

14. Pyridoxine Kinase, EC 2.7.1.35
   ATP + Pyridoxine → ADP + proton + Pyridoxine 5-phosphate  (cytoplasm)
   Genes: g.3.peg.2321
   Rhea 25111; KEGG R01909; MetaNetX MNXR103362

Subsystem: Vitamin B6 metabolism